# De Novo Triacylglycerol Biosynthesis TG(10:0/i-24:0/a-25:0) (SMP0032397, PW033296)

Organism: Homo sapiens
Category: Metabolic

## Description
A triglyceride (TG, triacylglycerol, TAG, or triacylglyceride) is an ester derived from glycerol and three fatty acids. Triglycerides are the main constituents of body fat in humans and other animals, as well as vegetable fat. They are also present in the blood to enable the bidirectional transference of adipose fat and blood glucose from the liver, and are a major component of human skin oils. (Wikipedia) De novo biosynthesis of triglycerides is also known as the phosphatidic acid pathway, and it is mainly associated with the liver and adipose tissue. All membrane-localized enzymes are coloured dark green in the image. First, dihydroxyacetone phosphate (or glycerone phosphate) from glycolysis is used by the cytosolic enzyme glycerol-3-phosphate dehydrogenase [NAD(+)] to synthesize sn-glycerol 3-phosphate. Second, the mitochondrial outer membrane enzyme glycerol-3-phosphate acyltransferase esterifies an acyl-group to the sn-1 position of sn-glycerol 3-phosphate to form 1-acyl-sn-glycerol 3-phosphate (lysophosphatidic acid or LPA). The next three steps are localized to the endoplasmic reticulum membrane. The enzyme 1-acyl-sn-glycerol-3-phosphate acyltransferase converts LPA into phosphatidic acid (1,2-diacyl-sn-glycerol 3-phosphate) by esterifying an acyl-group to the sn-2 position of the glycerol backbone. Next, magnesium-dependent phosphatidate phosphatase catalyzes the conversion of phosphatidic acid into diacylglycerol. Last, the enzyme diacylglycerol O-acyltransferase synthesizes triacylglycerol from diacylglycerol and a fatty acyl-CoA.

## Proteins
Glycerol-3-phosphate acyltransferase 1, mitochondrial (GPAM, Q9HCL2); Glycerol-3-phosphate dehydrogenase [NAD(+)], cytoplasmic (GPD1, P21695); 1-acyl-sn-glycerol-3-phosphate acyltransferase alpha (AGPAT1, Q99943); Diacylglycerol O-acyltransferase 1 (DGAT1, O75907); Phosphatidate phosphatase LPIN1 (LPIN1, Q14693)

## Metabolites
Anteisopentacosanoyl-CoA; Coenzyme A; DG(10:0/i-24:0/0:0); Decanoyl-CoA; Dihydroxyacetone phosphate; Glycerol 3-phosphate; Hydrogen Ion; Isotetracosanoyl-CoA; LPA(10:0/0:0); NAD; NADH; PA(10:0/i-24:0); Phosphate; TG(10:0/i-24:0/a-25:0); Water

## Steps
1. NADH + Dihydroxyacetone phosphate + Hydrogen Ion => NAD + Glycerol 3-phosphate; catalysed by Glycerol-3-phosphate dehydrogenase [NAD(+)], cytoplasmic (GPD1)
2. Decanoyl-CoA + Glycerol 3-phosphate => Coenzyme A + LPA(10:0/0:0); catalysed by Glycerol-3-phosphate acyltransferase 1, mitochondrial (GPAM)
3. Isotetracosanoyl-CoA + LPA(10:0/0:0) => Coenzyme A + PA(10:0/i-24:0); catalysed by 1-acyl-sn-glycerol-3-phosphate acyltransferase alpha (AGPAT1)
4. Water + PA(10:0/i-24:0) => DG(10:0/i-24:0/0:0) + Phosphate; catalysed by Phosphatidate phosphatase LPIN1 (LPIN1)
5. DG(10:0/i-24:0/0:0) + Anteisopentacosanoyl-CoA => Coenzyme A + TG(10:0/i-24:0/a-25:0); catalysed by Diacylglycerol O-acyltransferase 1 (DGAT1)

## Linked pathways
Glycolysis via Dihydroxyacetone phosphate

## References
PMID 18238778, PMID 21873652, PMID 16214399, PMID 8944226, PMID 24549054, PMID 7772607, PMID 14702039, PMID 17974005